Aromatic Compound degradation in an organism or community that the file does not name
Subsystem of SRR9220747.asm1 (Gibbons-Lab/2021_microbiome_course_data), a genome-scale metabolic model of an organism or community that the file does not name. It holds 5 reactions and 3 genes.
The model file names no subsystems; reactions are grouped by the subsystem or pathway that their identifiers have in BiGG, VMH, KEGG or MetaCyc, so a group may be only a fragment of its pathway.

1. Benzyl alcohol dehydrogenase (BZALDH), EC 1.1.1.1, 1.1.1.21, 1.1.1.90
   Benzyl alcohol + NAD+ <=> Benzaldehyde + H+ + NADH  (cytosol)
   Genes: k141_23_377
   KEGG R01487, R01763; MetaNetX MNXR96362

2. Benzaldehyde dehydrogenase (BZDH), EC 1.2.1.28, 1.2.1.29
   Benzaldehyde + H2O + NAD+ <=> Benzoate + 2 H+ + NADH  (cytosol)
   Rhea 11840, 11841; KEGG R01419, R01486; MetaNetX MNXR96365

3. Succinyl:benzoate CoA transferase (SUCBZT1)
   Benzoate + 4 H+ + Succinyl-CoA <=> Benzoyl-CoA + Succinate  (cytosol)
   MetaNetX MNXR104614

4. Benzoylsuccinyl-CoA thiolase (BSCT)
   CoA + 4 H+ + O-Succinylbenzoyl-CoA <=> Benzoyl-CoA + Succinyl-CoA  (cytosol)
   MetaNetX MNXR96324

5. 2-[hydroxy(phenyl)methyl]-succinyl-CoA dehydrogenase (HMPSCD)
   (Hydroxymethylphenyl)succinyl-CoA + NAD+ <=> H+ + NADH + O-Succinylbenzoyl-CoA  (cytosol)
   Genes: k141_33_169 and k141_33_491
   MetaNetX MNXR100668

Genes: k141_23_377, k141_33_169, k141_33_491